One subsystem of BU (cumbof/muODE), a genome-scale metabolic model of an organism or community that the file does not name: 14 reactions and 9 genes.

1. quinone reductase, EC 7.1.1.2
   H+ + NADH + Menaquinone 7 -> NAD + mql7  (cytosol)
   Genes: CP102263_1_1062

2. NADH:ubiquinone oxidoreductase, EC 7.1.1.2
   H+ + NADH + Q -> NAD + QH2  (cytosol)
   Genes: (CP102263_1_1553 and CP102263_1_1557 and CP102263_1_1558 and CP102263_1_2476 and CP102263_1_2477 and CP102263_1_2479 and CP102263_1_2480 and CP102263_1_2481) or CP102263_1_1062

3. NADH dehydrogenase (ubiquinone-8 & 3 protons) (periplasm), EC 7.1.1.2
   5 H+ [cytosol] + NADH [cytosol] + Ubiquinone-8 [cytosol] <-> NAD [cytosol] + 4 H+ [extracellular space] + Ubiquinol-8 [cytosol]
   Genes: CP102263_1_1062

4. dihydronicotinamide adenine dinucleotide-coenzyme Q reductase, EC 7.1.1.2
   H+ + NADH + Ubiquinone-8 -> NAD + Ubiquinol-8  (cytosol)
   Genes: CP102263_1_1062

5. Complex I dehydrogenase, EC 7.1.1.2
   H+ + NADH + Ubiquinone-6 -> NAD + Ubiquinol-6  (cytosol)
   Genes: CP102263_1_1062

6. NADH dehydrogenase (menaquinone-7 & 4 protons), EC 7.1.1.2
   5 H+ [cytosol] + NADH [cytosol] + Menaquinone 7 [cytosol] -> NAD [cytosol] + 4 H+ [extracellular space] + mql7 [cytosol]
   Genes: CP102263_1_1062

7. NADH dehydrogenase (methylmenaquinone7 & no proton), EC 7.1.1.2
   H+ + NADH + methylmenaquinone 7 -> NAD + methymenaquinol 7  (cytosol)
   Genes: CP102263_1_1062

8. NADH dehydrogenase (methylmenaquinone-7 & 4 protons), EC 7.1.1.2
   5 H+ [cytosol] + NADH [cytosol] + methylmenaquinone 7 [cytosol] <-> NAD [cytosol] + 4 H+ [extracellular space] + methymenaquinol 7 [cytosol]
   Genes: CP102263_1_1062

9. NADH dehydrogenase (menaquinone-8 & 0 protons), EC 7.1.1.2
   H+ + NADH + Menaquinone 8 -> NAD + Menaquinol 8  (cytosol)
   Genes: CP102263_1_1062

10. NADH dehydrogenase (menaquinone-8 & 3 protons) (periplasm), EC 7.1.1.2
   NAD [cytosol] + 3 H+ [extracellular space] + Menaquinol 8 [cytosol] -> 4 H+ [cytosol] + NADH [cytosol] + Menaquinone 8 [cytosol]
   Genes: CP102263_1_1062

11. NADH dehydrogenase (menaquinone-8 & 2 protons), EC 7.1.1.2
   3 H+ [cytosol] + NADH [cytosol] + Menaquinone 8 [cytosol] -> NAD [cytosol] + 2 H+ [extracellular space] + Menaquinol 8 [cytosol]
   Genes: CP102263_1_1062

12. NADH dehydrogenase (demethylmenaquinone-8 & 3 protons) (periplasm), EC 7.1.1.2
   NAD [cytosol] + 3 H+ [extracellular space] + 2-Demethylmenaquinol 8 [cytosol] -> 4 H+ [cytosol] + NADH [cytosol] + 2-Demethylmenaquinone 8 [cytosol]
   Genes: CP102263_1_1062

13. quinone reductase, EC 7.1.1.2
   H+ + NADH + 2-Demethylmenaquinone 8 -> NAD + 2-Demethylmenaquinol 8  (cytosol)
   Genes: CP102263_1_1062

14. NADH dehydrogenase (demethylmenaquinone-8 & 2.8 protons), EC 7.1.1.2
   3.8 H+ [cytosol] + NADH [cytosol] + 2-Demethylmenaquinone 8 [cytosol] -> NAD [cytosol] + 2.8 H+ [extracellular space] + 2-Demethylmenaquinol 8 [cytosol]
   Genes: CP102263_1_1062

Subsystem: NADH to cytochrome bo oxidase electron transfer I